One subsystem of 1334 (emmaatlls/git_repository_emma), a genome-scale metabolic model of an organism or community that the file does not name: 5 reactions and 10 genes.
The model file names no subsystems; reactions are grouped by the subsystem or pathway that their identifiers have in BiGG, VMH, KEGG or MetaCyc, so a group may be only a fragment of its pathway.

reaction | equation | compartment | EC | gene rule | PMID
2-dehydro-3-deoxy-phosphogluconate aldolase | 4 Hydroxy 2 oxoglutarate ⇌ Glyoxylate + Pyruvate | cytosol | 4.1.3.16, 4.1.3.42 | - | -
Glyoxylate oxidase | Glyoxylate + H2O + NAD+ → 2 H+ + NADH + Oxalate | cytosol | - | BIPGIN_04288 or BIPGIN_04316 | -
Glycolate oxidase | Glycolate + O2 → Glyoxylate + Hydrogen peroxide | cytosol | 1.1.3.15 | BIPGIN_00169 or BIPGIN_00783 or BIPGIN_03901 | -
(3R)-3-Hydroxybutanoyl-CoA hydro-lyase | (R)-3-Hydroxybutyryl-CoA ⇌ Crotonoyl-CoA + H2O | cytosol | 4.2.1.55 | BIPGIN_01923 or BIPGIN_02537 or BIPGIN_03935 | -
Tartronate semialdehyde reductase (NADP) | 2-Hydroxy-3-oxopropanoate + H+ + NADPH → (R)-Glycerate + NADP+ | cytosol | - | BIPGIN_01223 or BIPGIN_02185 | -

Subsystem: Glyoxylate and dicarboxylate metabolism